# Valine, leucine and isoleucine biosynthesis - Chitinophaga sp. XS-30
KEGG pathway chit00290
Organism: Chitinophaga sp. XS-30 (Prokaryotes > Bacteria > Bacteroidota > Chitinophaga)
The steps and any description are KEGG's general ones. This genome's genes are matched to them by orthology.
Class: Metabolism > Amino acid metabolism

Valine/isoleucine biosynthesis, pyruvate => valine / 2-oxobutanoate => isoleucine (module M00019, complete in this genome)
1. Pyruvate => (S)-2-Acetolactate. (S)-2-Acetolactate + CO2 <=> 2 Pyruvate (R00226, EC 2.2.1.6). Catalysed by acetolactate synthase I/II/III large subunit: ilvB (FW415_11365); acetolactate synthase I/III small subunit: ilvN (FW415_11370).
2. (S)-2-Acetolactate <=> 3-Hydroxy-3-methyl-2-oxobutanoic acid (R05071, EC 1.1.1.86). Catalysed by ketol-acid reductoisomerase: ilvC (FW415_11375).
3. 3-Hydroxy-3-methyl-2-oxobutanoic acid <=> (R)-2,3-Dihydroxy-3-methylbutanoate. (R)-2,3-Dihydroxy-3-methylbutanoate + NADP+ <=> 3-Hydroxy-3-methyl-2-oxobutanoic acid + NADPH + H+ (R04440, EC 1.1.1.86). Catalysed by ketol-acid reductoisomerase: ilvC.
  Alternative to steps 2-3: (S)-2-Acetolactate => (R)-2,3-Dihydroxy-3-methylbutanoate. (R)-2,3-Dihydroxy-3-methylbutanoate + NADP+ <=> (S)-2-Acetolactate + NADPH + H+ (R04439, EC 1.1.1.86). Catalysed by ketol-acid reductoisomerase: ilvC.
4. (R)-2,3-Dihydroxy-3-methylbutanoate => 3-Methyl-2-oxobutanoic acid. (R)-2,3-Dihydroxy-3-methylbutanoate <=> 3-Methyl-2-oxobutanoic acid + H2O (R04441, EC 4.2.1.9). Catalysed by dihydroxy-acid dehydratase: ilvD (FW415_11360).
5. 3-Methyl-2-oxobutanoic acid => L-Valine. L-Valine + 2-Oxoglutarate <=> 3-Methyl-2-oxobutanoic acid + L-Glutamate (R01214, EC 2.6.1.42). Catalysed by branched-chain amino acid aminotransferase: FW415_11355, FW415_22730, FW415_23910.
6. New starting compound: 2-Oxobutanoate => (S)-2-Aceto-2-hydroxybutanoate. Pyruvate + 2-Oxobutanoate <=> (S)-2-Aceto-2-hydroxybutanoate + CO2 (R08648, EC 2.2.1.6). Catalysed by acetolactate synthase I/II/III large subunit: ilvB; acetolactate synthase I/III small subunit: ilvN.
7. (S)-2-Aceto-2-hydroxybutanoate <=> (R)-3-Hydroxy-3-methyl-2-oxopentanoate (R05069, EC 1.1.1.86). Catalysed by ketol-acid reductoisomerase: ilvC.
8. (R)-3-Hydroxy-3-methyl-2-oxopentanoate <=> (R)-2,3-Dihydroxy-3-methylpentanoate. (R)-2,3-Dihydroxy-3-methylpentanoate + NADP+ <=> (R)-3-Hydroxy-3-methyl-2-oxopentanoate + NADPH + H+ (R05068, EC 1.1.1.86). Catalysed by ketol-acid reductoisomerase: ilvC.
9. (R)-2,3-Dihydroxy-3-methylpentanoate => (S)-3-Methyl-2-oxopentanoic acid. (R)-2,3-Dihydroxy-3-methylpentanoate <=> (S)-3-Methyl-2-oxopentanoic acid + H2O (R05070, EC 4.2.1.9). Catalysed by dihydroxy-acid dehydratase: ilvD.
10. (S)-3-Methyl-2-oxopentanoic acid => L-Isoleucine. L-Isoleucine + 2-Oxoglutarate <=> (S)-3-Methyl-2-oxopentanoic acid + L-Glutamate (R02199, EC 2.6.1.42). Catalysed by branched-chain amino acid aminotransferase: FW415_11355, FW415_22730, FW415_23910.

Isoleucine biosynthesis, pyruvate => 2-oxobutanoate (module M00535, complete in this genome)
1. Pyruvate => (R)-2-Methylmalate. Acetyl-CoA + Pyruvate + H2O <=> (R)-2-Methylmalate + CoA (R07399, EC 2.3.3.21). Catalysed by (R)-citramalate synthase: FW415_17260.
2. (R)-2-Methylmalate => 2-Methylmaleate. (R)-2-Methylmalate <=> 2-Methylmaleate + H2O (R03896, EC 4.2.1.35). Catalysed by 3-isopropylmalate/(R)-2-methylmalate dehydratase large subunit: leuC (FW415_09540), leuC (FW415_17270); 3-isopropylmalate/(R)-2-methylmalate dehydratase small subunit: leuD (FW415_09545), leuD (FW415_17265).
3. 2-Methylmaleate => D-erythro-3-Methylmalate. 2-Methylmaleate + H2O <=> D-erythro-3-Methylmalate (R03898, EC 4.2.1.35). Catalysed by 3-isopropylmalate/(R)-2-methylmalate dehydratase large subunit: leuC; 3-isopropylmalate/(R)-2-methylmalate dehydratase small subunit: leuD.
4. D-erythro-3-Methylmalate => 2-Oxobutanoate. 2-Oxobutanoate + CO2 + NADH + H+ <=> D-erythro-3-Methylmalate + NAD+ (R00994, EC 1.1.1.85). Catalysed by 3-isopropylmalate dehydrogenase: leuB (FW415_09550), leuB (FW415_17255).

Leucine biosynthesis, 2-oxoisovalerate => 2-oxoisocaproate (module M00432, complete in this genome)
1. 3-Methyl-2-oxobutanoic acid + Acetyl-CoA => alpha-Isopropylmalate. alpha-Isopropylmalate + CoA <=> Acetyl-CoA + 3-Methyl-2-oxobutanoic acid + H2O (R01213, EC 2.3.3.13). Catalysed by 2-isopropylmalate synthase: FW415_09555.
2. alpha-Isopropylmalate <=> (2R,3S)-3-Isopropylmalate. alpha-Isopropylmalate <=> 2-Isopropylmaleate + H2O (R03968, EC 4.2.1.33). Catalysed by 3-isopropylmalate/(R)-2-methylmalate dehydratase large subunit: leuC; 3-isopropylmalate/(R)-2-methylmalate dehydratase small subunit: leuD. Then: (2R,3S)-3-Isopropylmalate <=> 2-Isopropylmaleate + H2O (R04001, EC 4.2.1.33). Catalysed by 3-isopropylmalate/(R)-2-methylmalate dehydratase large subunit: leuC; 3-isopropylmalate/(R)-2-methylmalate dehydratase small subunit: leuD.
3. (2R,3S)-3-Isopropylmalate => 4-Methyl-2-oxopentanoate. (2R,3S)-3-Isopropylmalate + NAD+ <=> (2S)-2-Isopropyl-3-oxosuccinate + NADH + H+ (R04426, EC 1.1.1.85). Catalysed by 3-isopropylmalate dehydrogenase: leuB. Then: 4-Methyl-2-oxopentanoate + CO2 <=> (2S)-2-Isopropyl-3-oxosuccinate (R01652). Non-enzymatic.

Further reactions
  L-Threonine => 2-Oxobutanoate. L-Threonine <=> 2-Oxobutanoate + Ammonia (R00996, EC 4.3.1.19). Catalysed by threonine dehydratase: ilvA (FW415_11380).
  L-Leucine <=> 4-Methyl-2-oxopentanoate. L-Leucine + 2-Oxoglutarate <=> 4-Methyl-2-oxopentanoate + L-Glutamate (R01090, EC 2.6.1.42). Catalysed by branched-chain amino acid aminotransferase: FW415_11355, FW415_22730, FW415_23910.

Compounds on the reference map, across all species
Pyruvate; Acetyl-CoA; 2-Oxobutanoate; L-Leucine; 3-Methyl-2-oxobutanoic acid; L-Valine; L-Threonine; 4-Methyl-2-oxopentanoate; L-Isoleucine; (S)-3-Methyl-2-oxopentanoic acid; 2-Methylmaleate; alpha-Isopropylmalate; (R)-2-Methylmalate; 2-Isopropylmaleate; 3-Hydroxy-3-methyl-2-oxobutanoic acid; (2S)-2-Isopropyl-3-oxosuccinate; (R)-2,3-Dihydroxy-3-methylbutanoate; (2R,3S)-3-Isopropylmalate; (S)-2-Aceto-2-hydroxybutanoate; (R)-2,3-Dihydroxy-3-methylpentanoate; (S)-2-Acetolactate; D-erythro-3-Methylmalate; (R)-3-Hydroxy-3-methyl-2-oxopentanoate

Modules complete in this genome
  Valine/isoleucine biosynthesis, pyruvate => valine / 2-oxobutanoate => isoleucine (M00019)
  Isoleucine biosynthesis, pyruvate => 2-oxobutanoate (M00535)
  Isoleucine biosynthesis, threonine => 2-oxobutanoate => isoleucine (M00570)
  Leucine biosynthesis, 2-oxoisovalerate => 2-oxoisocaproate (M00432)

Related pathways
  Glycine, serine and threonine metabolism; Valine, leucine and isoleucine degradation; Pyruvate metabolism
